Amino Acid Metabolism in an organism or community that the file does not name
Subsystem of SRR9219867.asm1 (Gibbons-Lab/2021_microbiome_course_data), a genome-scale metabolic model of an organism or community that the file does not name. It holds 44 reactions and 20 genes.
The model file names no subsystems; reactions are grouped by the subsystem or pathway that their identifiers have in BiGG, VMH, KEGG or MetaCyc, so a group may be only a fragment of its pathway.

reaction | equation | compartment | EC | gene rule | PMID
2MBALDH: 2 methylbutanal dehydrogenase acid forming | 2 methylbutyraldehyde + H2O + NAD+ ⇌ 2 methyl butanoic acid + 2 H+ + NADH | cytosol | - | - | -
ACLS_b: Acetolactate synthase | (S)-2-Acetolactate + Thiamine diphosphate ⇌ Hydroxy ethyl Thiamin diphosphate + Pyruvate | cytosol | 2.2.1.6 | k141_84_4 | -
ACSERHS: O3-Acetyl-L-serine acetate-lyase (adding hydrogen sulfide) | O-Acetyl-L-serine + Reduced thioredoxin + Thiosulfate → Acetate + L-Cysteine + Sulfite + Oxidized thioredoxin + H+ | cytosol | - | k141_267_12 | -
ASPTA4: Aspartate transaminase | 2-Oxoglutarate + L-Cysteine → L-Glutamate + Mercaptopyruvate | cytosol | - | k141_91_103 | -
AMPEP5: Aminopeptidase | Ala L glu L + H2O ⇌ L-Alanine + L-Glutamate | cytosol | - | k141_140_10 | -
ALAD_L: L-alanine dehydrogenase | L-Alanine + H2O + NAD+ → H+ + NADH + Ammonium + Pyruvate | cytosol | 1.4.1.1 | k141_124_9 | -
AMPEP12: Aminopeptidase | Ala-Gln + H2O ⇌ L-Alanine + L-Glutamine | cytosol | - | k141_140_10 | -
AMPEP13: Aminopeptidase | Ala L asp L + H2O ⇌ L-Alanine + L-Aspartate | cytosol | - | k141_140_10 | -
AMPEP14: Aminopeptidase | H2O + H+ + Met L ala L C8H16N2O3S ⇌ L-Alanine + L-Methionine | cytosol | - | k141_140_10 | -
AMPEP2: Aminopeptidase | Ala-L-Thr-L + H2O ⇌ L-Alanine + L-Threonine | cytosol | - | k141_140_10 | -
AMPEP4: Aminopeptidase | L-alanylglycine + H2O ⇌ L-Alanine + Glycine | cytosol | - | k141_140_10 | -
AMPEP6: Aminopeptidase | Ala-Leu + H2O ⇌ L-Alanine + L-Leucine | cytosol | - | k141_140_10 | -
AMPEP7: Aminopeptidase | Ala-His + H2O ⇌ L-Alanine + L-Histidine | cytosol | - | k141_140_10 | -
GLYLEUAP: Gly-Leu aminopeptidase | Gly-Leu + H2O ⇌ Glycine + L-Leucine + H+ | cytosol | - | k141_140_10 | -
AMPEP1: Aminopeptidase | Gly asn L + H2O ⇌ L-Asparagine + Glycine | cytosol | - | k141_140_10 | -
AMPEP10: Aminopeptidase | Gly asp L + H2O ⇌ L-Aspartate + Glycine | cytosol | - | k141_140_10 | -
AMPEP3: Aminopeptidase | Gly-Gln + H2O ⇌ L-Glutamine + Glycine | cytosol | - | k141_140_10 | -
CBPS_1: Carbamoyl-phosphate synthase (glutamine-hydrolysing) | 2 ATP + L-Glutamine + H2O + Bicarbonate → 2 ADP + Carbamoyl phosphate + L-Glutamate + 2 H+ + Phosphate | cytosol | - | k141_282_78 and k141_282_79 | -
OCBT_2: Ornithine carbamoyltransferase | Carbamoyl phosphate + Ornithine ⇌ L-Citrulline + H+ + Phosphate | cytosol | - | k141_207_15 | -
AMPEP8: Aminopeptidase | Gly glu L + H2O ⇌ L-Glutamate + Glycine | cytosol | - | k141_140_10 | -
AMPEP9: Aminopeptidase | Gly-Met + H2O ⇌ Glycine + L-Methionine | cytosol | - | k141_140_10 | -
GLYCYSAP: Gly-Cys aminopeptidase | Gly-Cys + H2O ⇌ L-Cysteine + Glycine + H+ | cytosol | - | k141_140_10 | -
GLYPHEAP: Gly-Phe aminopeptidase | Gly-Phe + H2O ⇌ Glycine + L-Phenylalanine + H+ | cytosol | - | k141_140_10 | -
GLYTYRAP: Gly-Try aminopeptidase | Gly-Tyr + H2O ⇌ Glycine + L-Tyrosine + H+ | cytosol | - | k141_140_10 | -
STPT2: Threonine phosphotransferase | O-Phospho-L-serine + L-Threonine → L-Serine + L-Threonine O-3-phosphate | cytosol | - | k141_187_56 | -
AMPEP11: Aminopeptidase | Gly pro L C7H12N2O3 + H2O → Glycine + H+ + L-Proline | cytosol | - | k141_140_10 | -
PRO1y: Proline oxidase (L-proline, NADP) | NADP+ + L-Proline → 1-Pyrroline-5-carboxylate + 2 H+ + NADPH | cytosol | 1.5.1.2 | k141_225_120 | -
AMPEP15: Aminopeptidase | H2O + Proline-histidine-glutamine tripeptide → L-Glutamate + L-Histidine + L-Proline | cytosol | - | k141_140_10 | -
AMPEP16: Aminopeptidase | H2O + Lysine-glutamine-glycine tripeptide → L-Glutamate + Glycine + L-Lysine | cytosol | - | k141_140_10 | -
AMPEP17: Aminopeptidase | Glycine-glycine-glutamine tripeptide + H2O → L-Glutamine + 2 Glycine | cytosol | - | k141_140_10 | -
AMPEP18: Aminopeptidase | H2O + Serine-glutamine-glycine tripeptide → L-Glutamate + Glycine + L-Serine | cytosol | - | k141_140_10 | -
ASAD_1: Aspartate-semialdehyde dehydrogenase | 4-Phospho-L-aspartate + NADPH + H+ ⇌ L-Aspartate 4-semialdehyde + NADP+ + Phosphate | cytosol | - | k141_91_134 | -
CYSGL: Cystathionine gamma-lyase | O-Acetyl-L-serine + L-Homocysteine → Acetate + L-Cystathionine + H+ | cytosol | - | k141_5_43 | -
DHQS_2: 3-dehydroquinate synthase | 2-Dehydro-3-deoxy-D-arabino-heptonate 7-phosphate → 3-Dehydroquinate + Phosphate | cytosol | - | k141_187_46 | -
HCITS: Homocitrate synthase | Acetyl-CoA + 2-Oxoglutarate + H2O + 2 H+ → CoA + 2 Hydroxybutane 1 2 4 tricarboxylate C7H7O7 | cytosol | - | k141_282_36 | -
LHISO: L-Histidinol NAD oxidoreductase | L-Histidinol + NAD+ → H+ + L-Histidinal + NADH | cytosol | - | k141_190_71 | -
LHIST: L-Histidinal NAD oxidoreductase | H2O + L-Histidinal + NAD+ → 2 H+ + L-Histidine + NADH | cytosol | - | k141_190_71 | -
MHPGLUT2: 5-methyltetrahydropteroyltriglutamate methyltransferase | S-Adenosyl-L-homocysteine + H+ + 5 Methyltetrahydropteroyltri L glutamate C25H36N8O12 ⇌ S-Adenosyl-L-methionine + Tetrahydropteroyltri L glutamate C24H34N8O12 | cytosol | - | k141_84_61 | -
PRATPP_1: Phosphoribosyl-ATP pyrophosphatase | H2O + 1-(5-Phosphoribosyl)-ATP → Diphosphate + 1-(5-Phosphoribosyl)-AMP + H+ | cytosol | - | k141_190_65 | -
PSCVT_1: 3-phosphoshikimate 1-carboxyvinyltransferase | Phosphoenolpyruvate + Shikimate 5-phosphate ⇌ 5-O-(1-Carboxyvinyl)-3-phosphoshikimate + Phosphate | cytosol | - | k141_48_1 | -
PTAILE: 2 oxobutanoyl coa phosphotransacetylation | 2-Methylbutanoyl-CoA + Phosphate → 2 methylbutanoyl p + CoA | cytosol | - | k141_91_110 | -
ACKILE: 2 methylbutanoyl p acyl kinase | 2 methylbutanoyl p + ADP → 2 methyl butanoic acid + ATP | cytosol | - | k141_91_109 | -
PUTA3 | L-Glutamate 5-semialdehyde + H2O + NAD+ → L-Glutamate + 2 H+ + NADH | cytosol | 1.2.1.88, 1.5.1.12 | k141_225_120 | -
STPT1: Phosphoserine:homoserine phosphotransferase | L-Homoserine + O-Phospho-L-serine → O-Phospho-L-homoserine + L-Serine | cytosol | - | k141_187_56 | -